Cardiolipin Biosynthesis CL(20:3(11Z,14Z,17Z)/18:0/18:4(6Z,9Z,12Z,15Z)/18:2(9Z,12Z)) (SMP0318692)

Organism: Mus musculus
Category: Metabolite Pathway / Metabolic

Description
Cardiolipin (CL) is an important component of the inner mitochondrial membrane where it constitutes about 20% of the total lipid composition. It is essential for the optimal function of numerous enzymes that are involved in mitochondrial energy metabolism (Wikipedia). Cardiolipin biosynthesis occurs mainly in the mitochondria, but there also exists an alternative synthesis route for CDP-diacylglycerol that takes place in the endoplasmic reticulum. This second route may supplement this pathway. All membrane-localized enzymes are coloured dark green in the image. First, dihydroxyacetone phosphate (or glycerone phosphate) from glycolysis is used by the cytosolic enzyme glycerol-3-phosphate dehydrogenase [NAD(+)] to synthesize sn-glycerol 3-phosphate. Second, the mitochondrial outer membrane enzyme glycerol-3-phosphate acyltransferase esterifies an acyl-group to the sn-1 position of sn-glycerol 3-phosphate to form 1-acyl-sn-glycerol 3-phosphate (lysophosphatidic acid or LPA). Third, the enzyme 1-acyl-sn-glycerol-3-phosphate acyltransferase converts LPA into phosphatidic acid (PA or 1,2-diacyl-sn-glycerol 3-phosphate) by esterifying an acyl-group to the sn-2 position of the glycerol backbone. PA is then transferred to the inner mitochondrial membrane to continue cardiolipin synthesis. Fourth, magnesium-dependent phosphatidate cytidylyltransferase catalyzes the conversion of PA into CDP-diacylglycerol. Fifth, CDP-diacylglycerol--glycerol-3-phosphate 3-phosphatidyltransferase synthesizes phosphatidylglycerophosphate (PGP). Sixth, phosphatidylglycerophosphatase and protein-tyrosine phosphatase dephosphorylates PGP to form phosphatidylglycerol (PG). Last, cardiolipin synthase catalyzes the synthesis of cardiolipin by transferring a phosphatidyl group from a second CDP-diacylglycerol to PG. It requires a divalent metal cation cofactor.

Reactions among these elements
1. Dihydroxyacetone phosphate + NADH => Glycerol 3-phosphate + NAD; enzyme: Glycerol-3-phosphate dehydrogenase [NAD(+)], cytoplasmic (Gpd1)

Proteins
Glycerol-3-phosphate dehydrogenase [NAD(+)], cytoplasmic (Gpd1, P13707); Glycerol-3-phosphate dehydrogenase [NAD(+)], cytoplasmic (Gpd1, Q5DTS5); 1-Acyl-sn-glycerol-3-phosphate acyltransferase epsilon (Agpat5, Q9D1E8); 1-acyl-sn-glycerol-3-phosphate acyltransferase epsilon (Agpat5, Q8CGN6); Phosphatidate cytidylyltransferase 2 (Cds2, Q99L43); Phosphatidate cytidylyltransferase 2 (Cds2, Q6NSU1); CDP-diacylglycerol--glycerol-3-phosphate 3-phosphatidyltransferase, mitochondrial (Pgs1, Q8BHF7); CDP-diacylglycerol--glycerol-3-phosphate 3-phosphatidyltransferase, mitochondrial (Pgs1, Q8R4R7); Phosphatidylglycerophosphatase and protein-tyrosine phosphatase 1 (Ptpmt1, Q66GT5); Phosphatidylglycerophosphatase and protein-tyrosine phosphatase 1 (Ptpmt1, Q9D622); Glycerol-3-phosphate acyltransferase; Cardiolipin synthase

Genes in the diagram
Gpam, Crls1

Metabolites
Coenzyme A; Cytidine monophosphate; Cytidine triphosphate; Dihydroxyacetone phosphate; Eicosatrienoyl-CoA; Glycerol 3-phosphate; Hydrogen Ion; NAD; NADH; PG(16:0/16:0); Phosphate; Pyrophosphate; Stearoyl-CoA; Water

References
PMID 3027100, PMID 3755721, PMID 3015943, PMID 1721057, PMID 16682971, PMID 16141072